Organism: Homo sapiens

Associated metabolites:
TG(18:3(6Z,9Z,12Z)/22:6(4Z,7Z,10Z,13Z,16Z,19Z)/18:4(6Z,9Z,12Z,15Z)); TG(18:3(6Z,9Z,12Z)/22:6(4Z,7Z,10Z,13Z,16Z,19Z)/20:4(8Z,11Z,14Z,17Z)); TG(18:3(6Z,9Z,12Z)/22:6(4Z,7Z,10Z,13Z,16Z,19Z)/20:5(5Z,8Z,11Z,14Z,17Z)); TG(18:3(6Z,9Z,12Z)/22:6(4Z,7Z,10Z,13Z,16Z,19Z)/22:5(7Z,10Z,13Z,16Z,19Z)); TG(18:3(6Z,9Z,12Z)/22:6(4Z,7Z,10Z,13Z,16Z,19Z)/22:6(4Z,7Z,10Z,13Z,16Z,19Z)); TG(18:3(6Z,9Z,12Z)/22:6(4Z,7Z,10Z,13Z,16Z,19Z)/O-18:0); TG(18:3(6Z,9Z,12Z)/O-18:0/18:3(6Z,9Z,12Z)); TG(18:3(6Z,9Z,12Z)/O-18:0/20:2n6); TG(18:3(6Z,9Z,12Z)/O-18:0/20:3n6); TG(18:3(6Z,9Z,12Z)/O-18:0/20:4(5Z,8Z,11Z,14Z)); TG(18:3(6Z,9Z,12Z)/O-18:0/22:2(13Z,16Z)); TG(18:3(6Z,9Z,12Z)/O-18:0/22:4(7Z,10Z,13Z,16Z)); TG(18:3(6Z,9Z,12Z)/O-18:0/22:5(4Z,7Z,10Z,13Z,16Z)); TG(18:3(6Z,9Z,12Z)/O-18:0/18:3(9Z,12Z,15Z)); TG(18:3(6Z,9Z,12Z)/O-18:0/18:4(6Z,9Z,12Z,15Z)); TG(18:3(6Z,9Z,12Z)/O-18:0/20:4(8Z,11Z,14Z,17Z)); TG(18:3(6Z,9Z,12Z)/O-18:0/20:5(5Z,8Z,11Z,14Z,17Z)); TG(18:3(6Z,9Z,12Z)/O-18:0/22:5(7Z,10Z,13Z,16Z,19Z)); TG(18:3(6Z,9Z,12Z)/O-18:0/22:6(4Z,7Z,10Z,13Z,16Z,19Z)); TG(20:2n6/14:0/20:2n6); TG(20:2n6/14:0/20:3n6); TG(20:2n6/14:0/20:4(5Z,8Z,11Z,14Z)); TG(20:2n6/14:0/22:2(13Z,16Z)); TG(20:2n6/14:0/22:4(7Z,10Z,13Z,16Z)); TG(20:2n6/14:0/22:5(4Z,7Z,10Z,13Z,16Z)); TG(20:2n6/14:0/18:3(9Z,12Z,15Z)); TG(20:2n6/14:0/18:4(6Z,9Z,12Z,15Z)); TG(20:2n6/14:0/20:4(8Z,11Z,14Z,17Z)); TG(20:2n6/14:0/20:5(5Z,8Z,11Z,14Z,17Z)); TG(20:2n6/14:0/22:5(7Z,10Z,13Z,16Z,19Z)); TG(20:2n6/14:0/22:6(4Z,7Z,10Z,13Z,16Z,19Z)); TG(20:2n6/14:0/O-18:0); TG(20:2n6/15:0/20:2n6); TG(20:2n6/15:0/20:3n6); TG(20:2n6/15:0/20:4(5Z,8Z,11Z,14Z)); TG(20:2n6/15:0/22:2(13Z,16Z)); TG(20:2n6/15:0/22:4(7Z,10Z,13Z,16Z)); TG(20:2n6/15:0/22:5(4Z,7Z,10Z,13Z,16Z)); TG(20:2n6/15:0/18:3(9Z,12Z,15Z)); TG(20:2n6/15:0/18:4(6Z,9Z,12Z,15Z)); TG(20:2n6/15:0/20:4(8Z,11Z,14Z,17Z)); TG(20:2n6/15:0/20:5(5Z,8Z,11Z,14Z,17Z)); TG(20:2n6/15:0/22:5(7Z,10Z,13Z,16Z,19Z)); TG(20:2n6/15:0/22:6(4Z,7Z,10Z,13Z,16Z,19Z)); TG(20:2n6/15:0/O-18:0); TG(20:2n6/16:0/20:2n6); TG(20:2n6/16:0/20:3n6); TG(20:2n6/16:0/20:4(5Z,8Z,11Z,14Z)); TG(20:2n6/16:0/22:2(13Z,16Z)); TG(20:2n6/16:0/22:4(7Z,10Z,13Z,16Z)); TG(20:2n6/16:0/22:5(4Z,7Z,10Z,13Z,16Z)); TG(20:2n6/16:0/18:3(9Z,12Z,15Z)); TG(20:2n6/16:0/18:4(6Z,9Z,12Z,15Z)); TG(20:2n6/16:0/20:4(8Z,11Z,14Z,17Z)); TG(20:2n6/16:0/20:5(5Z,8Z,11Z,14Z,17Z)); TG(20:2n6/16:0/22:5(7Z,10Z,13Z,16Z,19Z)); TG(20:2n6/16:0/22:6(4Z,7Z,10Z,13Z,16Z,19Z)); TG(20:2n6/16:0/O-18:0); TG(20:2n6/18:0/20:2n6); TG(20:2n6/18:0/20:3n6); TG(20:2n6/18:0/20:4(5Z,8Z,11Z,14Z)); TG(20:2n6/18:0/22:2(13Z,16Z)); TG(20:2n6/18:0/22:4(7Z,10Z,13Z,16Z)); TG(20:2n6/18:0/22:5(4Z,7Z,10Z,13Z,16Z)); TG(20:2n6/18:0/18:3(9Z,12Z,15Z)); TG(20:2n6/18:0/18:4(6Z,9Z,12Z,15Z)); TG(20:2n6/18:0/20:4(8Z,11Z,14Z,17Z)); TG(20:2n6/18:0/20:5(5Z,8Z,11Z,14Z,17Z)); TG(20:2n6/18:0/22:5(7Z,10Z,13Z,16Z,19Z)); TG(20:2n6/18:0/22:6(4Z,7Z,10Z,13Z,16Z,19Z)); TG(20:2n6/18:0/O-18:0); TG(20:2n6/20:0/20:2n6); TG(20:2n6/20:0/20:3n6); TG(20:2n6/20:0/20:4(5Z,8Z,11Z,14Z)); TG(20:2n6/20:0/22:2(13Z,16Z)); TG(20:2n6/20:0/22:4(7Z,10Z,13Z,16Z)); TG(20:2n6/20:0/22:5(4Z,7Z,10Z,13Z,16Z)); TG(20:2n6/20:0/18:3(9Z,12Z,15Z)); TG(20:2n6/20:0/18:4(6Z,9Z,12Z,15Z)); TG(20:2n6/20:0/20:4(8Z,11Z,14Z,17Z)); TG(20:2n6/20:0/20:5(5Z,8Z,11Z,14Z,17Z)); TG(20:2n6/20:0/22:5(7Z,10Z,13Z,16Z,19Z)); TG(20:2n6/20:0/22:6(4Z,7Z,10Z,13Z,16Z,19Z)); TG(20:2n6/20:0/O-18:0); TG(20:2n6/22:0/20:2n6); TG(20:2n6/22:0/20:3n6); TG(20:2n6/22:0/20:4(5Z,8Z,11Z,14Z)); TG(20:2n6/22:0/22:2(13Z,16Z)); TG(20:2n6/22:0/22:4(7Z,10Z,13Z,16Z)); TG(20:2n6/22:0/22:5(4Z,7Z,10Z,13Z,16Z)); TG(20:2n6/22:0/18:3(9Z,12Z,15Z)); TG(20:2n6/22:0/18:4(6Z,9Z,12Z,15Z)); TG(20:2n6/22:0/20:4(8Z,11Z,14Z,17Z)); TG(20:2n6/22:0/20:5(5Z,8Z,11Z,14Z,17Z)); TG(20:2n6/22:0/22:5(7Z,10Z,13Z,16Z,19Z)); TG(20:2n6/22:0/22:6(4Z,7Z,10Z,13Z,16Z,19Z)); TG(20:2n6/22:0/O-18:0); TG(20:2n6/24:0/20:2n6); TG(20:2n6/24:0/20:3n6); TG(20:2n6/24:0/20:4(5Z,8Z,11Z,14Z)); TG(20:2n6/24:0/22:2(13Z,16Z)); TG(20:2n6/24:0/22:4(7Z,10Z,13Z,16Z)); TG(20:2n6/24:0/22:5(4Z,7Z,10Z,13Z,16Z)); TG(20:2n6/24:0/18:3(9Z,12Z,15Z)); TG(20:2n6/24:0/18:4(6Z,9Z,12Z,15Z)); TG(20:2n6/24:0/20:4(8Z,11Z,14Z,17Z)); TG(20:2n6/24:0/20:5(5Z,8Z,11Z,14Z,17Z)); TG(20:2n6/24:0/22:5(7Z,10Z,13Z,16Z,19Z)); TG(20:2n6/24:0/22:6(4Z,7Z,10Z,13Z,16Z,19Z)); TG(20:2n6/24:0/O-18:0); TG(20:2n6/14:1(9Z)/20:2n6); TG(20:2n6/14:1(9Z)/20:3n6); TG(20:2n6/14:1(9Z)/20:4(5Z,8Z,11Z,14Z)); TG(20:2n6/14:1(9Z)/22:2(13Z,16Z)); TG(20:2n6/14:1(9Z)/22:4(7Z,10Z,13Z,16Z)); TG(20:2n6/14:1(9Z)/22:5(4Z,7Z,10Z,13Z,16Z)); TG(20:2n6/14:1(9Z)/18:3(9Z,12Z,15Z)); TG(20:2n6/14:1(9Z)/18:4(6Z,9Z,12Z,15Z)); TG(20:2n6/14:1(9Z)/20:4(8Z,11Z,14Z,17Z)); TG(20:2n6/14:1(9Z)/20:5(5Z,8Z,11Z,14Z,17Z)); TG(20:2n6/14:1(9Z)/22:5(7Z,10Z,13Z,16Z,19Z)); TG(20:2n6/14:1(9Z)/22:6(4Z,7Z,10Z,13Z,16Z,19Z)); TG(20:2n6/14:1(9Z)/O-18:0); TG(20:2n6/16:1(9Z)/20:2n6); TG(20:2n6/16:1(9Z)/20:3n6); TG(20:2n6/16:1(9Z)/20:4(5Z,8Z,11Z,14Z)); TG(20:2n6/16:1(9Z)/22:2(13Z,16Z)); TG(20:2n6/16:1(9Z)/22:4(7Z,10Z,13Z,16Z)); TG(20:2n6/16:1(9Z)/22:5(4Z,7Z,10Z,13Z,16Z)); TG(20:2n6/16:1(9Z)/18:3(9Z,12Z,15Z)); TG(20:2n6/16:1(9Z)/18:4(6Z,9Z,12Z,15Z)); TG(20:2n6/16:1(9Z)/20:4(8Z,11Z,14Z,17Z)); TG(20:2n6/16:1(9Z)/20:5(5Z,8Z,11Z,14Z,17Z)); TG(20:2n6/16:1(9Z)/22:5(7Z,10Z,13Z,16Z,19Z)); TG(20:2n6/16:1(9Z)/22:6(4Z,7Z,10Z,13Z,16Z,19Z)); TG(20:2n6/16:1(9Z)/O-18:0); TG(20:2n6/18:1(11Z)/20:2n6); TG(20:2n6/18:1(11Z)/20:3n6); TG(20:2n6/18:1(11Z)/20:4(5Z,8Z,11Z,14Z)); TG(20:2n6/18:1(11Z)/22:2(13Z,16Z)); TG(20:2n6/18:1(11Z)/22:4(7Z,10Z,13Z,16Z)); TG(20:2n6/18:1(11Z)/22:5(4Z,7Z,10Z,13Z,16Z)); TG(20:2n6/18:1(11Z)/18:3(9Z,12Z,15Z)); TG(20:2n6/18:1(11Z)/18:4(6Z,9Z,12Z,15Z)); TG(20:2n6/18:1(11Z)/20:4(8Z,11Z,14Z,17Z)); TG(20:2n6/18:1(11Z)/20:5(5Z,8Z,11Z,14Z,17Z)); TG(20:2n6/18:1(11Z)/22:5(7Z,10Z,13Z,16Z,19Z)); TG(20:2n6/18:1(11Z)/22:6(4Z,7Z,10Z,13Z,16Z,19Z)); TG(20:2n6/18:1(11Z)/O-18:0); TG(20:2n6/18:1(9Z)/20:2n6); TG(20:2n6/18:1(9Z)/20:3n6); TG(20:2n6/18:1(9Z)/20:4(5Z,8Z,11Z,14Z)); TG(20:2n6/18:1(9Z)/22:2(13Z,16Z)); TG(20:2n6/18:1(9Z)/22:4(7Z,10Z,13Z,16Z)); TG(20:2n6/18:1(9Z)/22:5(4Z,7Z,10Z,13Z,16Z)); TG(20:2n6/18:1(9Z)/18:3(9Z,12Z,15Z)); TG(20:2n6/18:1(9Z)/18:4(6Z,9Z,12Z,15Z)); TG(20:2n6/18:1(9Z)/20:4(8Z,11Z,14Z,17Z)); TG(20:2n6/18:1(9Z)/20:5(5Z,8Z,11Z,14Z,17Z)); TG(20:2n6/18:1(9Z)/22:5(7Z,10Z,13Z,16Z,19Z)); TG(20:2n6/18:1(9Z)/22:6(4Z,7Z,10Z,13Z,16Z,19Z)); TG(20:2n6/18:1(9Z)/O-18:0); TG(20:2n6/20:1(11Z)/20:2n6); TG(20:2n6/20:1(11Z)/20:3n6); TG(20:2n6/20:1(11Z)/20:4(5Z,8Z,11Z,14Z)); TG(20:2n6/20:1(11Z)/22:2(13Z,16Z)); TG(20:2n6/20:1(11Z)/22:4(7Z,10Z,13Z,16Z)); TG(20:2n6/20:1(11Z)/22:5(4Z,7Z,10Z,13Z,16Z)); TG(20:2n6/20:1(11Z)/18:3(9Z,12Z,15Z)); TG(20:2n6/20:1(11Z)/18:4(6Z,9Z,12Z,15Z)); TG(20:2n6/20:1(11Z)/20:4(8Z,11Z,14Z,17Z)); TG(20:2n6/20:1(11Z)/20:5(5Z,8Z,11Z,14Z,17Z)); TG(20:2n6/20:1(11Z)/22:5(7Z,10Z,13Z,16Z,19Z)); TG(20:2n6/20:1(11Z)/22:6(4Z,7Z,10Z,13Z,16Z,19Z)); TG(20:2n6/20:1(11Z)/O-18:0); TG(20:2n6/20:3(5Z,8Z,11Z)/20:2n6); TG(20:2n6/20:3(5Z,8Z,11Z)/20:3n6); TG(20:2n6/20:3(5Z,8Z,11Z)/20:4(5Z,8Z,11Z,14Z)); TG(20:2n6/20:3(5Z,8Z,11Z)/22:2(13Z,16Z)); TG(20:2n6/20:3(5Z,8Z,11Z)/22:4(7Z,10Z,13Z,16Z)); TG(20:2n6/20:3(5Z,8Z,11Z)/22:5(4Z,7Z,10Z,13Z,16Z)); TG(20:2n6/20:3(5Z,8Z,11Z)/18:3(9Z,12Z,15Z)); TG(20:2n6/20:3(5Z,8Z,11Z)/18:4(6Z,9Z,12Z,15Z)); TG(20:2n6/20:3(5Z,8Z,11Z)/20:4(8Z,11Z,14Z,17Z)); TG(20:2n6/20:3(5Z,8Z,11Z)/20:5(5Z,8Z,11Z,14Z,17Z)); TG(20:2n6/20:3(5Z,8Z,11Z)/22:5(7Z,10Z,13Z,16Z,19Z)); TG(20:2n6/20:3(5Z,8Z,11Z)/22:6(4Z,7Z,10Z,13Z,16Z,19Z)); TG(20:2n6/20:3(5Z,8Z,11Z)/O-18:0); TG(20:2n6/22:1(13Z)/20:2n6); TG(20:2n6/22:1(13Z)/20:3n6); TG(20:2n6/22:1(13Z)/20:4(5Z,8Z,11Z,14Z)); TG(20:2n6/22:1(13Z)/22:2(13Z,16Z)); TG(20:2n6/22:1(13Z)/22:4(7Z,10Z,13Z,16Z)); TG(20:2n6/22:1(13Z)/22:5(4Z,7Z,10Z,13Z,16Z)); TG(20:2n6/22:1(13Z)/18:3(9Z,12Z,15Z)); TG(20:2n6/22:1(13Z)/18:4(6Z,9Z,12Z,15Z)); TG(20:2n6/22:1(13Z)/20:4(8Z,11Z,14Z,17Z)); TG(20:2n6/22:1(13Z)/20:5(5Z,8Z,11Z,14Z,17Z)); TG(20:2n6/22:1(13Z)/22:5(7Z,10Z,13Z,16Z,19Z)); TG(20:2n6/22:1(13Z)/22:6(4Z,7Z,10Z,13Z,16Z,19Z)); TG(20:2n6/22:1(13Z)/O-18:0); TG(20:2n6/24:1(15Z)/20:2n6); TG(20:2n6/24:1(15Z)/20:3n6); TG(20:2n6/24:1(15Z)/20:4(5Z,8Z,11Z,14Z)); TG(20:2n6/24:1(15Z)/22:2(13Z,16Z)); TG(20:2n6/24:1(15Z)/22:4(7Z,10Z,13Z,16Z)); TG(20:2n6/24:1(15Z)/22:5(4Z,7Z,10Z,13Z,16Z)); TG(20:2n6/24:1(15Z)/18:3(9Z,12Z,15Z)); TG(20:2n6/24:1(15Z)/18:4(6Z,9Z,12Z,15Z)); TG(20:2n6/24:1(15Z)/20:4(8Z,11Z,14Z,17Z)); TG(20:2n6/24:1(15Z)/20:5(5Z,8Z,11Z,14Z,17Z)); TG(20:2n6/24:1(15Z)/22:5(7Z,10Z,13Z,16Z,19Z)); TG(20:2n6/24:1(15Z)/22:6(4Z,7Z,10Z,13Z,16Z,19Z)); TG(20:2n6/24:1(15Z)/O-18:0); TG(20:2n6/18:2(9Z,12Z)/20:2n6); TG(20:2n6/18:2(9Z,12Z)/20:3n6); TG(20:2n6/18:2(9Z,12Z)/20:4(5Z,8Z,11Z,14Z)); TG(20:2n6/18:2(9Z,12Z)/22:2(13Z,16Z)); TG(20:2n6/18:2(9Z,12Z)/22:4(7Z,10Z,13Z,16Z)); TG(20:2n6/18:2(9Z,12Z)/22:5(4Z,7Z,10Z,13Z,16Z)); TG(20:2n6/18:2(9Z,12Z)/18:3(9Z,12Z,15Z)); TG(20:2n6/18:2(9Z,12Z)/18:4(6Z,9Z,12Z,15Z)); TG(20:2n6/18:2(9Z,12Z)/20:4(8Z,11Z,14Z,17Z)); TG(20:2n6/18:2(9Z,12Z)/20:5(5Z,8Z,11Z,14Z,17Z)); TG(20:2n6/18:2(9Z,12Z)/22:5(7Z,10Z,13Z,16Z,19Z)); TG(20:2n6/18:2(9Z,12Z)/22:6(4Z,7Z,10Z,13Z,16Z,19Z)); TG(20:2n6/18:2(9Z,12Z)/O-18:0); TG(20:2n6/18:3(6Z,9Z,12Z)/20:2n6); TG(20:2n6/18:3(6Z,9Z,12Z)/20:3n6); TG(20:2n6/18:3(6Z,9Z,12Z)/20:4(5Z,8Z,11Z,14Z)); TG(20:2n6/18:3(6Z,9Z,12Z)/22:2(13Z,16Z)); TG(20:2n6/18:3(6Z,9Z,12Z)/22:4(7Z,10Z,13Z,16Z)); TG(20:2n6/18:3(6Z,9Z,12Z)/22:5(4Z,7Z,10Z,13Z,16Z)); TG(20:2n6/18:3(6Z,9Z,12Z)/18:3(9Z,12Z,15Z)); TG(20:2n6/18:3(6Z,9Z,12Z)/18:4(6Z,9Z,12Z,15Z)); TG(20:2n6/18:3(6Z,9Z,12Z)/20:4(8Z,11Z,14Z,17Z)); TG(20:2n6/18:3(6Z,9Z,12Z)/20:5(5Z,8Z,11Z,14Z,17Z)); TG(20:2n6/18:3(6Z,9Z,12Z)/22:5(7Z,10Z,13Z,16Z,19Z)); TG(20:2n6/18:3(6Z,9Z,12Z)/22:6(4Z,7Z,10Z,13Z,16Z,19Z)); TG(20:2n6/18:3(6Z,9Z,12Z)/O-18:0); TG(20:2n6/20:2n6/20:2n6); TG(20:2n6/20:2n6/20:3n6); TG(20:2n6/20:2n6/20:4(5Z,8Z,11Z,14Z)); TG(20:2n6/20:2n6/22:2(13Z,16Z)); TG(20:2n6/20:2n6/22:4(7Z,10Z,13Z,16Z)); TG(20:2n6/20:2n6/22:5(4Z,7Z,10Z,13Z,16Z)); TG(20:2n6/20:2n6/18:3(9Z,12Z,15Z)); TG(20:2n6/20:2n6/18:4(6Z,9Z,12Z,15Z)); TG(20:2n6/20:2n6/20:4(8Z,11Z,14Z,17Z)); TG(20:2n6/20:2n6/20:5(5Z,8Z,11Z,14Z,17Z)); TG(20:2n6/20:2n6/22:5(7Z,10Z,13Z,16Z,19Z)); TG(20:2n6/20:2n6/22:6(4Z,7Z,10Z,13Z,16Z,19Z)); TG(20:2n6/20:2n6/O-18:0); TG(20:2n6/20:3n6/20:2n6); TG(20:2n6/20:3n6/20:3n6); TG(20:2n6/20:3n6/20:4(5Z,8Z,11Z,14Z)); TG(20:2n6/20:3n6/22:2(13Z,16Z)); TG(20:2n6/20:3n6/22:4(7Z,10Z,13Z,16Z)); TG(20:2n6/20:3n6/22:5(4Z,7Z,10Z,13Z,16Z)); TG(20:2n6/20:3n6/18:3(9Z,12Z,15Z)); TG(20:2n6/20:3n6/18:4(6Z,9Z,12Z,15Z)); TG(20:2n6/20:3n6/20:4(8Z,11Z,14Z,17Z)); TG(20:2n6/20:3n6/20:5(5Z,8Z,11Z,14Z,17Z)); TG(20:2n6/20:3n6/22:5(7Z,10Z,13Z,16Z,19Z)); TG(20:2n6/20:3n6/22:6(4Z,7Z,10Z,13Z,16Z,19Z)); TG(20:2n6/20:3n6/O-18:0); TG(20:2n6/20:4(5Z,8Z,11Z,14Z)/20:2n6); TG(20:2n6/20:4(5Z,8Z,11Z,14Z)/20:3n6); TG(20:2n6/20:4(5Z,8Z,11Z,14Z)/20:4(5Z,8Z,11Z,14Z)); TG(20:2n6/20:4(5Z,8Z,11Z,14Z)/22:2(13Z,16Z)); TG(20:2n6/20:4(5Z,8Z,11Z,14Z)/22:4(7Z,10Z,13Z,16Z)); TG(20:2n6/20:4(5Z,8Z,11Z,14Z)/22:5(4Z,7Z,10Z,13Z,16Z)); TG(20:2n6/20:4(5Z,8Z,11Z,14Z)/18:3(9Z,12Z,15Z)); TG(20:2n6/20:4(5Z,8Z,11Z,14Z)/18:4(6Z,9Z,12Z,15Z)); TG(20:2n6/20:4(5Z,8Z,11Z,14Z)/20:4(8Z,11Z,14Z,17Z)); TG(20:2n6/20:4(5Z,8Z,11Z,14Z)/20:5(5Z,8Z,11Z,14Z,17Z)); TG(20:2n6/20:4(5Z,8Z,11Z,14Z)/22:5(7Z,10Z,13Z,16Z,19Z)); TG(20:2n6/20:4(5Z,8Z,11Z,14Z)/22:6(4Z,7Z,10Z,13Z,16Z,19Z)); TG(20:2n6/20:4(5Z,8Z,11Z,14Z)/O-18:0); TG(20:2n6/22:2(13Z,16Z)/20:2n6); TG(20:2n6/22:2(13Z,16Z)/20:3n6); TG(20:2n6/22:2(13Z,16Z)/20:4(5Z,8Z,11Z,14Z)); TG(20:2n6/22:2(13Z,16Z)/22:2(13Z,16Z)); TG(20:2n6/22:2(13Z,16Z)/22:4(7Z,10Z,13Z,16Z)); TG(20:2n6/22:2(13Z,16Z)/22:5(4Z,7Z,10Z,13Z,16Z)); TG(20:2n6/22:2(13Z,16Z)/18:3(9Z,12Z,15Z)); TG(20:2n6/22:2(13Z,16Z)/18:4(6Z,9Z,12Z,15Z)); TG(20:2n6/22:2(13Z,16Z)/20:4(8Z,11Z,14Z,17Z)); TG(20:2n6/22:2(13Z,16Z)/20:5(5Z,8Z,11Z,14Z,17Z)); TG(20:2n6/22:2(13Z,16Z)/22:5(7Z,10Z,13Z,16Z,19Z)); TG(20:2n6/22:2(13Z,16Z)/22:6(4Z,7Z,10Z,13Z,16Z,19Z)); TG(20:2n6/22:2(13Z,16Z)/O-18:0); TG(20:2n6/22:4(7Z,10Z,13Z,16Z)/20:2n6); TG(20:2n6/22:4(7Z,10Z,13Z,16Z)/20:3n6); TG(20:2n6/22:4(7Z,10Z,13Z,16Z)/20:4(5Z,8Z,11Z,14Z)); TG(20:2n6/22:4(7Z,10Z,13Z,16Z)/22:2(13Z,16Z)); TG(20:2n6/22:4(7Z,10Z,13Z,16Z)/22:4(7Z,10Z,13Z,16Z)); TG(20:2n6/22:4(7Z,10Z,13Z,16Z)/22:5(4Z,7Z,10Z,13Z,16Z)); TG(20:2n6/22:4(7Z,10Z,13Z,16Z)/18:3(9Z,12Z,15Z)); TG(20:2n6/22:4(7Z,10Z,13Z,16Z)/18:4(6Z,9Z,12Z,15Z)); TG(20:2n6/22:4(7Z,10Z,13Z,16Z)/20:4(8Z,11Z,14Z,17Z)); TG(20:2n6/22:4(7Z,10Z,13Z,16Z)/20:5(5Z,8Z,11Z,14Z,17Z)); TG(20:2n6/22:4(7Z,10Z,13Z,16Z)/22:5(7Z,10Z,13Z,16Z,19Z)); TG(20:2n6/22:4(7Z,10Z,13Z,16Z)/22:6(4Z,7Z,10Z,13Z,16Z,19Z)); TG(20:2n6/22:4(7Z,10Z,13Z,16Z)/O-18:0); TG(20:2n6/22:5(4Z,7Z,10Z,13Z,16Z)/20:2n6); TG(20:2n6/22:5(4Z,7Z,10Z,13Z,16Z)/20:3n6); TG(20:2n6/22:5(4Z,7Z,10Z,13Z,16Z)/20:4(5Z,8Z,11Z,14Z)); TG(20:2n6/22:5(4Z,7Z,10Z,13Z,16Z)/22:2(13Z,16Z)); TG(20:2n6/22:5(4Z,7Z,10Z,13Z,16Z)/22:4(7Z,10Z,13Z,16Z)); TG(20:2n6/22:5(4Z,7Z,10Z,13Z,16Z)/22:5(4Z,7Z,10Z,13Z,16Z)); TG(20:2n6/22:5(4Z,7Z,10Z,13Z,16Z)/18:3(9Z,12Z,15Z)); TG(20:2n6/22:5(4Z,7Z,10Z,13Z,16Z)/18:4(6Z,9Z,12Z,15Z)); TG(20:2n6/22:5(4Z,7Z,10Z,13Z,16Z)/20:4(8Z,11Z,14Z,17Z)); TG(20:2n6/22:5(4Z,7Z,10Z,13Z,16Z)/20:5(5Z,8Z,11Z,14Z,17Z)); TG(20:2n6/22:5(4Z,7Z,10Z,13Z,16Z)/22:5(7Z,10Z,13Z,16Z,19Z)); TG(20:2n6/22:5(4Z,7Z,10Z,13Z,16Z)/22:6(4Z,7Z,10Z,13Z,16Z,19Z)); TG(20:2n6/22:5(4Z,7Z,10Z,13Z,16Z)/O-18:0); TG(20:2n6/18:3(9Z,12Z,15Z)/20:2n6); TG(20:2n6/18:3(9Z,12Z,15Z)/20:3n6); TG(20:2n6/18:3(9Z,12Z,15Z)/20:4(5Z,8Z,11Z,14Z)); TG(20:2n6/18:3(9Z,12Z,15Z)/22:2(13Z,16Z)); TG(20:2n6/18:3(9Z,12Z,15Z)/22:4(7Z,10Z,13Z,16Z)); TG(20:2n6/18:3(9Z,12Z,15Z)/22:5(4Z,7Z,10Z,13Z,16Z)); TG(20:2n6/18:3(9Z,12Z,15Z)/18:3(9Z,12Z,15Z)); TG(20:2n6/18:3(9Z,12Z,15Z)/18:4(6Z,9Z,12Z,15Z)); TG(20:2n6/18:3(9Z,12Z,15Z)/20:4(8Z,11Z,14Z,17Z)); TG(20:2n6/18:3(9Z,12Z,15Z)/20:5(5Z,8Z,11Z,14Z,17Z)); TG(20:2n6/18:3(9Z,12Z,15Z)/22:5(7Z,10Z,13Z,16Z,19Z)); TG(20:2n6/18:3(9Z,12Z,15Z)/22:6(4Z,7Z,10Z,13Z,16Z,19Z)); TG(20:2n6/18:3(9Z,12Z,15Z)/O-18:0); TG(20:2n6/18:4(6Z,9Z,12Z,15Z)/20:2n6); TG(20:2n6/18:4(6Z,9Z,12Z,15Z)/20:3n6); TG(20:2n6/18:4(6Z,9Z,12Z,15Z)/20:4(5Z,8Z,11Z,14Z)); TG(20:2n6/18:4(6Z,9Z,12Z,15Z)/22:2(13Z,16Z)); TG(20:2n6/18:4(6Z,9Z,12Z,15Z)/22:4(7Z,10Z,13Z,16Z)); TG(20:2n6/18:4(6Z,9Z,12Z,15Z)/22:5(4Z,7Z,10Z,13Z,16Z)); TG(20:2n6/18:4(6Z,9Z,12Z,15Z)/18:3(9Z,12Z,15Z)); TG(20:2n6/18:4(6Z,9Z,12Z,15Z)/18:4(6Z,9Z,12Z,15Z)); TG(20:2n6/18:4(6Z,9Z,12Z,15Z)/20:4(8Z,11Z,14Z,17Z)); TG(20:2n6/18:4(6Z,9Z,12Z,15Z)/20:5(5Z,8Z,11Z,14Z,17Z)); TG(20:2n6/18:4(6Z,9Z,12Z,15Z)/22:5(7Z,10Z,13Z,16Z,19Z)); TG(20:2n6/18:4(6Z,9Z,12Z,15Z)/22:6(4Z,7Z,10Z,13Z,16Z,19Z)); TG(20:2n6/18:4(6Z,9Z,12Z,15Z)/O-18:0); TG(20:2n6/20:4(8Z,11Z,14Z,17Z)/20:2n6); TG(20:2n6/20:4(8Z,11Z,14Z,17Z)/20:3n6); TG(20:2n6/20:4(8Z,11Z,14Z,17Z)/20:4(5Z,8Z,11Z,14Z)); TG(20:2n6/20:4(8Z,11Z,14Z,17Z)/22:2(13Z,16Z)); TG(20:2n6/20:4(8Z,11Z,14Z,17Z)/22:4(7Z,10Z,13Z,16Z)); TG(20:2n6/20:4(8Z,11Z,14Z,17Z)/22:5(4Z,7Z,10Z,13Z,16Z)); TG(20:2n6/20:4(8Z,11Z,14Z,17Z)/18:3(9Z,12Z,15Z)); TG(20:2n6/20:4(8Z,11Z,14Z,17Z)/18:4(6Z,9Z,12Z,15Z)); TG(20:2n6/20:4(8Z,11Z,14Z,17Z)/20:4(8Z,11Z,14Z,17Z)); TG(20:2n6/20:4(8Z,11Z,14Z,17Z)/20:5(5Z,8Z,11Z,14Z,17Z)); TG(20:2n6/20:4(8Z,11Z,14Z,17Z)/22:5(7Z,10Z,13Z,16Z,19Z)); TG(20:2n6/20:4(8Z,11Z,14Z,17Z)/22:6(4Z,7Z,10Z,13Z,16Z,19Z)); TG(20:2n6/20:4(8Z,11Z,14Z,17Z)/O-18:0); TG(20:2n6/20:5(5Z,8Z,11Z,14Z,17Z)/20:2n6); TG(20:2n6/20:5(5Z,8Z,11Z,14Z,17Z)/20:3n6); TG(20:2n6/20:5(5Z,8Z,11Z,14Z,17Z)/20:4(5Z,8Z,11Z,14Z)); TG(20:2n6/20:5(5Z,8Z,11Z,14Z,17Z)/22:2(13Z,16Z)); TG(20:2n6/20:5(5Z,8Z,11Z,14Z,17Z)/22:4(7Z,10Z,13Z,16Z)); TG(20:2n6/20:5(5Z,8Z,11Z,14Z,17Z)/22:5(4Z,7Z,10Z,13Z,16Z)); TG(20:2n6/20:5(5Z,8Z,11Z,14Z,17Z)/18:3(9Z,12Z,15Z)); TG(20:2n6/20:5(5Z,8Z,11Z,14Z,17Z)/18:4(6Z,9Z,12Z,15Z)); TG(20:2n6/20:5(5Z,8Z,11Z,14Z,17Z)/20:4(8Z,11Z,14Z,17Z)); TG(20:2n6/20:5(5Z,8Z,11Z,14Z,17Z)/20:5(5Z,8Z,11Z,14Z,17Z)); TG(20:2n6/20:5(5Z,8Z,11Z,14Z,17Z)/22:5(7Z,10Z,13Z,16Z,19Z)); TG(20:2n6/20:5(5Z,8Z,11Z,14Z,17Z)/22:6(4Z,7Z,10Z,13Z,16Z,19Z)); TG(20:2n6/20:5(5Z,8Z,11Z,14Z,17Z)/O-18:0); TG(20:2n6/22:5(7Z,10Z,13Z,16Z,19Z)/20:2n6); TG(20:2n6/22:5(7Z,10Z,13Z,16Z,19Z)/20:3n6); TG(20:2n6/22:5(7Z,10Z,13Z,16Z,19Z)/20:4(5Z,8Z,11Z,14Z)); TG(20:2n6/22:5(7Z,10Z,13Z,16Z,19Z)/22:2(13Z,16Z)); TG(20:2n6/22:5(7Z,10Z,13Z,16Z,19Z)/22:4(7Z,10Z,13Z,16Z)); TG(20:2n6/22:5(7Z,10Z,13Z,16Z,19Z)/22:5(4Z,7Z,10Z,13Z,16Z)); TG(20:2n6/22:5(7Z,10Z,13Z,16Z,19Z)/18:3(9Z,12Z,15Z)); TG(20:2n6/22:5(7Z,10Z,13Z,16Z,19Z)/18:4(6Z,9Z,12Z,15Z)); TG(20:2n6/22:5(7Z,10Z,13Z,16Z,19Z)/20:4(8Z,11Z,14Z,17Z)); TG(20:2n6/22:5(7Z,10Z,13Z,16Z,19Z)/20:5(5Z,8Z,11Z,14Z,17Z)); TG(20:2n6/22:5(7Z,10Z,13Z,16Z,19Z)/22:5(7Z,10Z,13Z,16Z,19Z)); TG(20:2n6/22:5(7Z,10Z,13Z,16Z,19Z)/22:6(4Z,7Z,10Z,13Z,16Z,19Z)); TG(20:2n6/22:5(7Z,10Z,13Z,16Z,19Z)/O-18:0); TG(20:2n6/22:6(4Z,7Z,10Z,13Z,16Z,19Z)/20:2n6); TG(20:2n6/22:6(4Z,7Z,10Z,13Z,16Z,19Z)/20:3n6); TG(20:2n6/22:6(4Z,7Z,10Z,13Z,16Z,19Z)/20:4(5Z,8Z,11Z,14Z)); TG(20:2n6/22:6(4Z,7Z,10Z,13Z,16Z,19Z)/22:2(13Z,16Z)); TG(20:2n6/22:6(4Z,7Z,10Z,13Z,16Z,19Z)/22:4(7Z,10Z,13Z,16Z)); TG(20:2n6/22:6(4Z,7Z,10Z,13Z,16Z,19Z)/22:5(4Z,7Z,10Z,13Z,16Z)); TG(20:2n6/22:6(4Z,7Z,10Z,13Z,16Z,19Z)/18:3(9Z,12Z,15Z)); TG(20:2n6/22:6(4Z,7Z,10Z,13Z,16Z,19Z)/18:4(6Z,9Z,12Z,15Z)); TG(20:2n6/22:6(4Z,7Z,10Z,13Z,16Z,19Z)/20:4(8Z,11Z,14Z,17Z)); TG(20:2n6/22:6(4Z,7Z,10Z,13Z,16Z,19Z)/20:5(5Z,8Z,11Z,14Z,17Z)); TG(20:2n6/22:6(4Z,7Z,10Z,13Z,16Z,19Z)/22:5(7Z,10Z,13Z,16Z,19Z)); TG(20:2n6/22:6(4Z,7Z,10Z,13Z,16Z,19Z)/22:6(4Z,7Z,10Z,13Z,16Z,19Z)); TG(20:2n6/22:6(4Z,7Z,10Z,13Z,16Z,19Z)/O-18:0); TG(20:2n6/O-18:0/20:2n6); TG(20:2n6/O-18:0/20:3n6); TG(20:2n6/O-18:0/20:4(5Z,8Z,11Z,14Z)); TG(20:2n6/O-18:0/22:2(13Z,16Z)); TG(20:2n6/O-18:0/22:4(7Z,10Z,13Z,16Z)); TG(20:2n6/O-18:0/22:5(4Z,7Z,10Z,13Z,16Z)); TG(20:2n6/O-18:0/18:3(9Z,12Z,15Z)); TG(20:2n6/O-18:0/18:4(6Z,9Z,12Z,15Z)); TG(20:2n6/O-18:0/20:4(8Z,11Z,14Z,17Z)); TG(20:2n6/O-18:0/20:5(5Z,8Z,11Z,14Z,17Z)); TG(20:2n6/O-18:0/22:5(7Z,10Z,13Z,16Z,19Z)); TG(20:2n6/O-18:0/22:6(4Z,7Z,10Z,13Z,16Z,19Z)); TG(20:3n6/14:0/20:3n6); TG(20:3n6/14:0/20:4(5Z,8Z,11Z,14Z)); TG(20:3n6/14:0/22:2(13Z,16Z)); TG(20:3n6/14:0/22:4(7Z,10Z,13Z,16Z)); TG(20:3n6/14:0/22:5(4Z,7Z,10Z,13Z,16Z)); TG(20:3n6/14:0/18:3(9Z,12Z,15Z)); TG(20:3n6/14:0/18:4(6Z,9Z,12Z,15Z)); TG(20:3n6/14:0/20:4(8Z,11Z,14Z,17Z)); TG(20:3n6/14:0/20:5(5Z,8Z,11Z,14Z,17Z)); TG(20:3n6/14:0/22:5(7Z,10Z,13Z,16Z,19Z)); TG(20:3n6/14:0/22:6(4Z,7Z,10Z,13Z,16Z,19Z)); TG(20:3n6/14:0/O-18:0); TG(20:3n6/15:0/20:3n6); TG(20:3n6/15:0/20:4(5Z,8Z,11Z,14Z)); TG(20:3n6/15:0/22:2(13Z,16Z)); TG(20:3n6/15:0/22:4(7Z,10Z,13Z,16Z)); TG(20:3n6/15:0/22:5(4Z,7Z,10Z,13Z,16Z)); TG(20:3n6/15:0/18:3(9Z,12Z,15Z)); TG(20:3n6/15:0/18:4(6Z,9Z,12Z,15Z)); TG(20:3n6/15:0/20:4(8Z,11Z,14Z,17Z)); TG(20:3n6/15:0/20:5(5Z,8Z,11Z,14Z,17Z)); TG(20:3n6/15:0/22:5(7Z,10Z,13Z,16Z,19Z)); TG(20:3n6/15:0/22:6(4Z,7Z,10Z,13Z,16Z,19Z)); TG(20:3n6/15:0/O-18:0); TG(20:3n6/16:0/20:3n6); TG(20:3n6/16:0/20:4(5Z,8Z,11Z,14Z)); TG(20:3n6/16:0/22:2(13Z,16Z)); TG(20:3n6/16:0/22:4(7Z,10Z,13Z,16Z)); TG(20:3n6/16:0/22:5(4Z,7Z,10Z,13Z,16Z)); TG(20:3n6/16:0/18:3(9Z,12Z,15Z)); TG(20:3n6/16:0/18:4(6Z,9Z,12Z,15Z)); TG(20:3n6/16:0/20:4(8Z,11Z,14Z,17Z)); TG(20:3n6/16:0/20:5(5Z,8Z,11Z,14Z,17Z)); TG(20:3n6/16:0/22:5(7Z,10Z,13Z,16Z,19Z)); TG(20:3n6/16:0/22:6(4Z,7Z,10Z,13Z,16Z,19Z)); TG(20:3n6/16:0/O-18:0); TG(20:3n6/18:0/20:3n6); TG(20:3n6/18:0/20:4(5Z,8Z,11Z,14Z)); TG(20:3n6/18:0/22:2(13Z,16Z)); TG(20:3n6/18:0/22:4(7Z,10Z,13Z,16Z)); TG(20:3n6/18:0/22:5(4Z,7Z,10Z,13Z,16Z)); TG(20:3n6/18:0/18:3(9Z,12Z,15Z)); TG(20:3n6/18:0/18:4(6Z,9Z,12Z,15Z)); TG(20:3n6/18:0/20:4(8Z,11Z,14Z,17Z)); TG(20:3n6/18:0/20:5(5Z,8Z,11Z,14Z,17Z)); TG(20:3n6/18:0/22:5(7Z,10Z,13Z,16Z,19Z)); TG(20:3n6/18:0/22:6(4Z,7Z,10Z,13Z,16Z,19Z)); TG(20:3n6/18:0/O-18:0); TG(20:3n6/20:0/20:3n6); TG(20:3n6/20:0/20:4(5Z,8Z,11Z,14Z)); TG(20:3n6/20:0/22:2(13Z,16Z)); TG(20:3n6/20:0/22:4(7Z,10Z,13Z,16Z)); TG(20:3n6/20:0/22:5(4Z,7Z,10Z,13Z,16Z)); TG(20:3n6/20:0/18:3(9Z,12Z,15Z)); TG(20:3n6/20:0/18:4(6Z,9Z,12Z,15Z)); TG(20:3n6/20:0/20:4(8Z,11Z,14Z,17Z)); TG(20:3n6/20:0/20:5(5Z,8Z,11Z,14Z,17Z)); TG(20:3n6/20:0/22:5(7Z,10Z,13Z,16Z,19Z)); TG(20:3n6/20:0/22:6(4Z,7Z,10Z,13Z,16Z,19Z)); TG(20:3n6/20:0/O-18:0); TG(20:3n6/22:0/20:3n6); TG(20:3n6/22:0/20:4(5Z,8Z,11Z,14Z)); TG(20:3n6/22:0/22:2(13Z,16Z)); TG(20:3n6/22:0/22:4(7Z,10Z,13Z,16Z)); TG(20:3n6/22:0/22:5(4Z,7Z,10Z,13Z,16Z)); TG(20:3n6/22:0/18:3(9Z,12Z,15Z)); TG(20:3n6/22:0/18:4(6Z,9Z,12Z,15Z)); TG(20:3n6/22:0/20:4(8Z,11Z,14Z,17Z)); TG(20:3n6/22:0/20:5(5Z,8Z,11Z,14Z,17Z)); TG(20:3n6/22:0/22:5(7Z,10Z,13Z,16Z,19Z)); TG(20:3n6/22:0/22:6(4Z,7Z,10Z,13Z,16Z,19Z)); TG(20:3n6/22:0/O-18:0); TG(20:3n6/24:0/20:3n6); TG(20:3n6/24:0/20:4(5Z,8Z,11Z,14Z)); TG(20:3n6/24:0/22:2(13Z,16Z)); TG(20:3n6/24:0/22:4(7Z,10Z,13Z,16Z)); TG(20:3n6/24:0/22:5(4Z,7Z,10Z,13Z,16Z)); TG(20:3n6/24:0/18:3(9Z,12Z,15Z)); TG(20:3n6/24:0/18:4(6Z,9Z,12Z,15Z)); TG(20:3n6/24:0/20:4(8Z,11Z,14Z,17Z)); TG(20:3n6/24:0/20:5(5Z,8Z,11Z,14Z,17Z)); TG(20:3n6/24:0/22:5(7Z,10Z,13Z,16Z,19Z)); TG(20:3n6/24:0/22:6(4Z,7Z,10Z,13Z,16Z,19Z)); TG(20:3n6/24:0/O-18:0); TG(20:3n6/14:1(9Z)/20:3n6); TG(20:3n6/14:1(9Z)/20:4(5Z,8Z,11Z,14Z)); TG(20:3n6/14:1(9Z)/22:2(13Z,16Z)); TG(20:3n6/14:1(9Z)/22:4(7Z,10Z,13Z,16Z)); TG(20:3n6/14:1(9Z)/22:5(4Z,7Z,10Z,13Z,16Z)); TG(20:3n6/14:1(9Z)/18:3(9Z,12Z,15Z)); TG(20:3n6/14:1(9Z)/18:4(6Z,9Z,12Z,15Z)); TG(20:3n6/14:1(9Z)/20:4(8Z,11Z,14Z,17Z)); TG(20:3n6/14:1(9Z)/20:5(5Z,8Z,11Z,14Z,17Z)); TG(20:3n6/14:1(9Z)/22:5(7Z,10Z,13Z,16Z,19Z)); TG(20:3n6/14:1(9Z)/22:6(4Z,7Z,10Z,13Z,16Z,19Z)); TG(20:3n6/14:1(9Z)/O-18:0); TG(20:3n6/16:1(9Z)/20:3n6); TG(20:3n6/16:1(9Z)/20:4(5Z,8Z,11Z,14Z)); TG(20:3n6/16:1(9Z)/22:2(13Z,16Z)); TG(20:3n6/16:1(9Z)/22:4(7Z,10Z,13Z,16Z)); TG(20:3n6/16:1(9Z)/22:5(4Z,7Z,10Z,13Z,16Z)); TG(20:3n6/16:1(9Z)/18:3(9Z,12Z,15Z)); TG(20:3n6/16:1(9Z)/18:4(6Z,9Z,12Z,15Z)); TG(20:3n6/16:1(9Z)/20:4(8Z,11Z,14Z,17Z)); TG(20:3n6/16:1(9Z)/20:5(5Z,8Z,11Z,14Z,17Z)); TG(20:3n6/16:1(9Z)/22:5(7Z,10Z,13Z,16Z,19Z)); TG(20:3n6/16:1(9Z)/22:6(4Z,7Z,10Z,13Z,16Z,19Z)); TG(20:3n6/16:1(9Z)/O-18:0); TG(20:3n6/18:1(11Z)/20:3n6); TG(20:3n6/18:1(11Z)/20:4(5Z,8Z,11Z,14Z)); TG(20:3n6/18:1(11Z)/22:2(13Z,16Z)); TG(20:3n6/18:1(11Z)/22:4(7Z,10Z,13Z,16Z)); TG(20:3n6/18:1(11Z)/22:5(4Z,7Z,10Z,13Z,16Z)); TG(20:3n6/18:1(11Z)/18:3(9Z,12Z,15Z)); TG(20:3n6/18:1(11Z)/18:4(6Z,9Z,12Z,15Z)); TG(20:3n6/18:1(11Z)/20:4(8Z,11Z,14Z,17Z)); TG(20:3n6/18:1(11Z)/20:5(5Z,8Z,11Z,14Z,17Z)); TG(20:3n6/18:1(11Z)/22:5(7Z,10Z,13Z,16Z,19Z)); TG(20:3n6/18:1(11Z)/22:6(4Z,7Z,10Z,13Z,16Z,19Z)); TG(20:3n6/18:1(11Z)/O-18:0); TG(20:3n6/18:1(9Z)/20:3n6); TG(20:3n6/18:1(9Z)/20:4(5Z,8Z,11Z,14Z)); TG(20:3n6/18:1(9Z)/22:2(13Z,16Z)); TG(20:3n6/18:1(9Z)/22:4(7Z,10Z,13Z,16Z)); TG(20:3n6/18:1(9Z)/22:5(4Z,7Z,10Z,13Z,16Z)); TG(20:3n6/18:1(9Z)/18:3(9Z,12Z,15Z)); TG(20:3n6/18:1(9Z)/18:4(6Z,9Z,12Z,15Z)); TG(20:3n6/18:1(9Z)/20:4(8Z,11Z,14Z,17Z)); TG(20:3n6/18:1(9Z)/20:5(5Z,8Z,11Z,14Z,17Z)); TG(20:3n6/18:1(9Z)/22:5(7Z,10Z,13Z,16Z,19Z)); TG(20:3n6/18:1(9Z)/22:6(4Z,7Z,10Z,13Z,16Z,19Z)); TG(20:3n6/18:1(9Z)/O-18:0); TG(20:3n6/20:1(11Z)/20:3n6); TG(20:3n6/20:1(11Z)/20:4(5Z,8Z,11Z,14Z)); TG(20:3n6/20:1(11Z)/22:2(13Z,16Z)); TG(20:3n6/20:1(11Z)/22:4(7Z,10Z,13Z,16Z)); TG(20:3n6/20:1(11Z)/22:5(4Z,7Z,10Z,13Z,16Z)); TG(20:3n6/20:1(11Z)/18:3(9Z,12Z,15Z)); TG(20:3n6/20:1(11Z)/18:4(6Z,9Z,12Z,15Z)); TG(20:3n6/20:1(11Z)/20:4(8Z,11Z,14Z,17Z)); TG(20:3n6/20:1(11Z)/20:5(5Z,8Z,11Z,14Z,17Z)); TG(20:3n6/20:1(11Z)/22:5(7Z,10Z,13Z,16Z,19Z)); TG(20:3n6/20:1(11Z)/22:6(4Z,7Z,10Z,13Z,16Z,19Z)); TG(20:3n6/20:1(11Z)/O-18:0); TG(20:3n6/20:3(5Z,8Z,11Z)/20:3n6); TG(20:3n6/20:3(5Z,8Z,11Z)/20:4(5Z,8Z,11Z,14Z)); TG(20:3n6/20:3(5Z,8Z,11Z)/22:2(13Z,16Z)); TG(20:3n6/20:3(5Z,8Z,11Z)/22:4(7Z,10Z,13Z,16Z)); TG(20:3n6/20:3(5Z,8Z,11Z)/22:5(4Z,7Z,10Z,13Z,16Z)); TG(20:3n6/20:3(5Z,8Z,11Z)/18:3(9Z,12Z,15Z)); TG(20:3n6/20:3(5Z,8Z,11Z)/18:4(6Z,9Z,12Z,15Z)); TG(20:3n6/20:3(5Z,8Z,11Z)/20:4(8Z,11Z,14Z,17Z))

Protein: Bile salt-activated lipase (gene CEL, UniProt P19835, HMDBP00241, locus 9q34.3); also called BAL, BSSL, Bile salt-stimulated lipase, Bucelipase, Carboxyl ester lipase, Cholesterol esterase, Pancreatic lysophospholipase, Sterol esterase (part 22 of 28)